One subsystem of iSynCJ816 (hongzhonglu/AlphaGEM), a genome-scale metabolic model of an organism or community that the file does not name: 4 reactions and 4 genes.
The model file names no subsystems; reactions are grouped by the subsystem or pathway that their identifiers have in BiGG, VMH, KEGG or MetaCyc, so a group may be only a fragment of its pathway.

reaction | equation | compartment | EC | gene rule | PMID
Malic enzyme (NADP) | L-Malate + Nicotinamide adenine dinucleotide phosphate → CO2 + Nicotinamide adenine dinucleotide phosphate - reduced + Pyruvate | cytosol | 1.1.1.40 | SGL_RS02305 | -
Inorganic diphosphatase | H2O + Diphosphate → H+ + 2 Phosphate | cytosol | 3.6.1.1 | SGL_RS11485 | -
Malic enzyme (NADP) | L-Malate + Nicotinamide adenine dinucleotide phosphate ⇌ CO2 + Nicotinamide adenine dinucleotide phosphate - reduced + Pyruvate | cytosol | 1.1.1.40 | SYNPCC7942_RS06635 | -
Inorganic diphosphatase | H2O + Diphosphate → H+ + 2 Phosphate | cytosol | 3.6.1.1 | SYNPCC7942_RS07080 | -

Genes: SGL_RS02305, SGL_RS11485, SYNPCC7942_RS06635, SYNPCC7942_RS07080

Subsystem: Anaplerotic Reactions